Tryptophan metabolism in Bacillus pumilus TUAT1
Subsystem of AGORA2 Bacillus pumilus TUAT1, a genome-scale metabolic model of Bacillus pumilus TUAT1, version 2.01. It holds 10 reactions and 11 genes.

reaction | equation | compartment | EC | gene rule | PMID
ACACT1r: Acetyl Coenzyme A C-Acetyltransferase | 2 Acetyl-CoA <-> Acetoacetyl-CoA + CoA | cytosol | 2.3.1.9 | Bacillus_pumilus_TUAT1__.RAST.CDS.3510 or (Bacillus_pumilus_TUAT1__.RAST.CDS.3103 or Bacillus_pumilus_TUAT1__.RAST.CDS.2469) or (Bacillus_pumilus_TUAT1__.RAST.CDS.3103 or Bacillus_pumilus_TUAT1__.RAST.CDS.2469) | -
ANS: anthranilate synthase | chorismate + L-glutamine -> anthranilate + L-glutamate + H+ + Pyruvate | cytosol | 4.1.3.27 | Bacillus_pumilus_TUAT1__.RAST.CDS.2071 and Bacillus_pumilus_TUAT1__.RAST.CDS.78 | -
ANPRT: anthranilate phosphoribosyltransferase | anthranilate + 5-Phospho-alpha-D-ribose 1-diphosphate -> Diphosphate + N-(5-Phospho-D-ribosyl)anthranilate | cytosol | 2.4.2.18 | Bacillus_pumilus_TUAT1__.RAST.CDS.2070 | -
PRAI: phosphoribosylanthranilate isomerase | N-(5-Phospho-D-ribosyl)anthranilate <-> 1-(2-Carboxyphenylamino)-1-deoxy-D-ribulose 5-phosphate | cytosol | 5.3.1.24 | Bacillus_pumilus_TUAT1__.RAST.CDS.2068 | -
IGPS: indole-3-glycerol-phosphate synthase | 1-(2-Carboxyphenylamino)-1-deoxy-D-ribulose 5-phosphate + H+ -> C-(3-Indolyl)-glycerol 3-phosphate + CO2 + H2O | cytosol | 4.1.1.48 | Bacillus_pumilus_TUAT1__.RAST.CDS.2069 | -
TRPS1: tryptophan synthase (indoleglycerol phosphate) | C-(3-Indolyl)-glycerol 3-phosphate + L-serine -> Glyceraldehyde 3-phosphate + H2O + L-tryptophan | cytosol | 4.2.1.20 | Bacillus_pumilus_TUAT1__.RAST.CDS.2067 and Bacillus_pumilus_TUAT1__.RAST.CDS.2066 | -
TRPS3r: (1S,2R)-1-C-(indol-3-yl)glycerol 3-phosphate | C-(3-Indolyl)-glycerol 3-phosphate <-> Glyceraldehyde 3-phosphate + Indole | cytosol | 4.2.1.20 | Bacillus_pumilus_TUAT1__.RAST.CDS.2067 and Bacillus_pumilus_TUAT1__.RAST.CDS.2066 | -
TRPS2: tryptophan synthase (indole) | Indole + L-serine -> H2O + L-tryptophan | cytosol | 4.2.1.122, 4.2.1.20 | Bacillus_pumilus_TUAT1__.RAST.CDS.2066 and Bacillus_pumilus_TUAT1__.RAST.CDS.2067 | -
ANS2: anthranilate synthase 2 | chorismate + Ammonium -> anthranilate + H2O + H+ + Pyruvate | cytosol | 4.1.3.27 | Bacillus_pumilus_TUAT1__.RAST.CDS.2071 and Bacillus_pumilus_TUAT1__.RAST.CDS.78 | -
KYN3OX: Kynurenine 3-Monooxygenase | L-kynurenine + H+ + NADPH + O2 -> H2O + 3-hydroxy-L-kynurenine + NADP+ | cytosol | 1.14.13.9 | Bacillus_pumilus_TUAT1__.RAST.CDS.1801 | -